# Streptomycin biosynthesis - Citrobacter amalonaticus FDAARGOS_165
KEGG pathway caf00521
Organism: Citrobacter amalonaticus FDAARGOS_165 (Prokaryotes > Bacteria > Enterobacteria > Citrobacter)
The steps and any description are KEGG's general ones. This genome's genes are matched to them by orthology.
Only part of this genome's gene assignments is listed here.
Class: Metabolism > Biosynthesis of other secondary metabolites

Streptomycin is an aminocyclitol-aminoglycoside antibiotic produced by Streptomyces griseus. Streptomycin consists of aminocyclitol (streptidine), 6-deoxyhexose (streptose), and N-methyl-L-glucosamine moieties, which are formed by independent biosynthetic pathways. All of the moieties are derived from D-glucose. The streptidine moiety is synthesized via myo-inositol, which is then oxidized at C-1 and transaminated to give scyllo-inosamine. After phosphorylation, the compound is transamidinated by arginine. The same procedure is repeated at the C-3 position. The streptose moiety is made from D-glucose via a dTDP-glucose pathway. The exact biosynthetic route for the N-methyl-L-glucosamine moiety is unknown, though the biosynthetic gene cluster have been proposed.

dTDP-L-Rha biosynthesis, Glc-1P => dTDP-L-Rha (module M00793, partly present):
(1) D-Glucose 1-phosphate => dTDP-glucose. dTTP + D-Glucose 1-phosphate <=> Diphosphate + dTDP-glucose (R02328, EC 2.7.7.24). Catalysed by glucose-1-phosphate thymidylyltransferase: rfbA (AL524_03430).
(2) dTDP-glucose => dTDP-4-oxo-6-deoxy-D-glucose. dTDP-glucose <=> dTDP-4-oxo-6-deoxy-D-glucose + H2O (R06513, EC 4.2.1.46). Catalysed by dTDP-glucose 4,6-dehydratase: AL524_03425.
(3) dTDP-4-oxo-6-deoxy-D-glucose => dTDP-4-dehydro-beta-L-rhamnose. Reaction R06514.
(4) dTDP-4-dehydro-beta-L-rhamnose => dTDP-L-rhamnose. Reaction R02777.

Further reactions:
* D-Glucose 1-phosphate <=> D-Glucose 6-phosphate (R08639, EC 5.4.2.2). Catalysed by phosphoglucomutase: AL524_19235.
* 1D-myo-Inositol 3-phosphate => myo-Inositol. 1D-myo-Inositol 3-phosphate + H2O <=> myo-Inositol + Orthophosphate (R01187, EC 3.1.3.25). Catalysed by myo-inositol-1(or 4)-monophosphatase: AL524_09470.
* D-Glucose => D-Glucose 6-phosphate. ATP + D-Glucose <=> ADP + D-Glucose 6-phosphate (R00299, EC 2.7.1.2). Catalysed by glucokinase: AL524_10175.
